Pancreatic triacylglycerol lipase (gene PNLIP, UniProt P16233, HMDBP00221, locus 10q26.1); also called PL, Pancreatic lipase, PTL (part 10 of 28)

Organism: Homo sapiens

Associated metabolites
TG(22:0/22:5(4Z,7Z,10Z,13Z,16Z)/18:1(11Z)); TG(22:0/22:5(4Z,7Z,10Z,13Z,16Z)/18:1(9Z)); TG(22:0/22:5(4Z,7Z,10Z,13Z,16Z)/20:1(11Z)); TG(22:0/22:5(4Z,7Z,10Z,13Z,16Z)/20:3(5Z,8Z,11Z)); TG(22:0/22:5(4Z,7Z,10Z,13Z,16Z)/22:1(13Z)); TG(22:0/22:5(4Z,7Z,10Z,13Z,16Z)/24:1(15Z)); TG(22:0/22:5(4Z,7Z,10Z,13Z,16Z)/18:2(9Z,12Z)); TG(22:0/22:5(4Z,7Z,10Z,13Z,16Z)/18:3(6Z,9Z,12Z)); TG(22:0/22:5(4Z,7Z,10Z,13Z,16Z)/20:2n6); TG(22:0/22:5(4Z,7Z,10Z,13Z,16Z)/20:3n6); TG(22:0/22:5(4Z,7Z,10Z,13Z,16Z)/20:4(5Z,8Z,11Z,14Z)); TG(22:0/22:5(4Z,7Z,10Z,13Z,16Z)/22:2(13Z,16Z)); TG(22:0/22:5(4Z,7Z,10Z,13Z,16Z)/22:4(7Z,10Z,13Z,16Z)); TG(22:0/22:5(4Z,7Z,10Z,13Z,16Z)/22:5(4Z,7Z,10Z,13Z,16Z)); TG(22:0/22:5(4Z,7Z,10Z,13Z,16Z)/18:3(9Z,12Z,15Z)); TG(22:0/22:5(4Z,7Z,10Z,13Z,16Z)/18:4(6Z,9Z,12Z,15Z)); TG(22:0/22:5(4Z,7Z,10Z,13Z,16Z)/20:4(8Z,11Z,14Z,17Z)); TG(22:0/22:5(4Z,7Z,10Z,13Z,16Z)/20:5(5Z,8Z,11Z,14Z,17Z)); TG(22:0/22:5(4Z,7Z,10Z,13Z,16Z)/22:5(7Z,10Z,13Z,16Z,19Z)); TG(22:0/22:5(4Z,7Z,10Z,13Z,16Z)/22:6(4Z,7Z,10Z,13Z,16Z,19Z)); TG(22:0/22:5(4Z,7Z,10Z,13Z,16Z)/O-18:0); TG(22:0/18:3(9Z,12Z,15Z)/22:0); TG(22:0/18:3(9Z,12Z,15Z)/24:0); TG(22:0/18:3(9Z,12Z,15Z)/14:1(9Z)); TG(22:0/18:3(9Z,12Z,15Z)/16:1(9Z)); TG(22:0/18:3(9Z,12Z,15Z)/18:1(11Z)); TG(22:0/18:3(9Z,12Z,15Z)/18:1(9Z)); TG(22:0/18:3(9Z,12Z,15Z)/20:1(11Z)); TG(22:0/18:3(9Z,12Z,15Z)/20:3(5Z,8Z,11Z)); TG(22:0/18:3(9Z,12Z,15Z)/22:1(13Z)); TG(22:0/18:3(9Z,12Z,15Z)/24:1(15Z)); TG(22:0/18:3(9Z,12Z,15Z)/18:2(9Z,12Z)); TG(22:0/18:3(9Z,12Z,15Z)/18:3(6Z,9Z,12Z)); TG(22:0/18:3(9Z,12Z,15Z)/20:2n6); TG(22:0/18:3(9Z,12Z,15Z)/20:3n6); TG(22:0/18:3(9Z,12Z,15Z)/20:4(5Z,8Z,11Z,14Z)); TG(22:0/18:3(9Z,12Z,15Z)/22:2(13Z,16Z)); TG(22:0/18:3(9Z,12Z,15Z)/22:4(7Z,10Z,13Z,16Z)); TG(22:0/18:3(9Z,12Z,15Z)/22:5(4Z,7Z,10Z,13Z,16Z)); TG(22:0/18:3(9Z,12Z,15Z)/18:3(9Z,12Z,15Z)); TG(22:0/18:3(9Z,12Z,15Z)/18:4(6Z,9Z,12Z,15Z)); TG(22:0/18:3(9Z,12Z,15Z)/20:4(8Z,11Z,14Z,17Z)); TG(22:0/18:3(9Z,12Z,15Z)/20:5(5Z,8Z,11Z,14Z,17Z)); TG(22:0/18:3(9Z,12Z,15Z)/22:5(7Z,10Z,13Z,16Z,19Z)); TG(22:0/18:3(9Z,12Z,15Z)/22:6(4Z,7Z,10Z,13Z,16Z,19Z)); TG(22:0/18:3(9Z,12Z,15Z)/O-18:0); TG(22:0/18:4(6Z,9Z,12Z,15Z)/22:0); TG(22:0/18:4(6Z,9Z,12Z,15Z)/24:0); TG(22:0/18:4(6Z,9Z,12Z,15Z)/14:1(9Z)); TG(22:0/18:4(6Z,9Z,12Z,15Z)/16:1(9Z)); TG(22:0/18:4(6Z,9Z,12Z,15Z)/18:1(11Z)); TG(22:0/18:4(6Z,9Z,12Z,15Z)/18:1(9Z)); TG(22:0/18:4(6Z,9Z,12Z,15Z)/20:1(11Z)); TG(22:0/18:4(6Z,9Z,12Z,15Z)/20:3(5Z,8Z,11Z)); TG(22:0/18:4(6Z,9Z,12Z,15Z)/22:1(13Z)); TG(22:0/18:4(6Z,9Z,12Z,15Z)/24:1(15Z)); TG(22:0/18:4(6Z,9Z,12Z,15Z)/18:2(9Z,12Z)); TG(22:0/18:4(6Z,9Z,12Z,15Z)/18:3(6Z,9Z,12Z)); TG(22:0/18:4(6Z,9Z,12Z,15Z)/20:2n6); TG(22:0/18:4(6Z,9Z,12Z,15Z)/20:3n6); TG(22:0/18:4(6Z,9Z,12Z,15Z)/20:4(5Z,8Z,11Z,14Z)); TG(22:0/18:4(6Z,9Z,12Z,15Z)/22:2(13Z,16Z)); TG(22:0/18:4(6Z,9Z,12Z,15Z)/22:4(7Z,10Z,13Z,16Z)); TG(22:0/18:4(6Z,9Z,12Z,15Z)/22:5(4Z,7Z,10Z,13Z,16Z)); TG(22:0/18:4(6Z,9Z,12Z,15Z)/18:3(9Z,12Z,15Z)); TG(22:0/18:4(6Z,9Z,12Z,15Z)/18:4(6Z,9Z,12Z,15Z)); TG(22:0/18:4(6Z,9Z,12Z,15Z)/20:4(8Z,11Z,14Z,17Z)); TG(22:0/18:4(6Z,9Z,12Z,15Z)/20:5(5Z,8Z,11Z,14Z,17Z)); TG(22:0/18:4(6Z,9Z,12Z,15Z)/22:5(7Z,10Z,13Z,16Z,19Z)); TG(22:0/18:4(6Z,9Z,12Z,15Z)/22:6(4Z,7Z,10Z,13Z,16Z,19Z)); TG(22:0/18:4(6Z,9Z,12Z,15Z)/O-18:0); TG(22:0/20:4(8Z,11Z,14Z,17Z)/22:0); TG(22:0/20:4(8Z,11Z,14Z,17Z)/24:0); TG(22:0/20:4(8Z,11Z,14Z,17Z)/14:1(9Z)); TG(22:0/20:4(8Z,11Z,14Z,17Z)/16:1(9Z)); TG(22:0/20:4(8Z,11Z,14Z,17Z)/18:1(11Z)); TG(22:0/20:4(8Z,11Z,14Z,17Z)/18:1(9Z)); TG(22:0/20:4(8Z,11Z,14Z,17Z)/20:1(11Z)); TG(22:0/20:4(8Z,11Z,14Z,17Z)/20:3(5Z,8Z,11Z)); TG(22:0/20:4(8Z,11Z,14Z,17Z)/22:1(13Z)); TG(22:0/20:4(8Z,11Z,14Z,17Z)/24:1(15Z)); TG(22:0/20:4(8Z,11Z,14Z,17Z)/18:2(9Z,12Z)); TG(22:0/20:4(8Z,11Z,14Z,17Z)/18:3(6Z,9Z,12Z)); TG(22:0/20:4(8Z,11Z,14Z,17Z)/20:2n6); TG(22:0/20:4(8Z,11Z,14Z,17Z)/20:3n6); TG(22:0/20:4(8Z,11Z,14Z,17Z)/20:4(5Z,8Z,11Z,14Z)); TG(22:0/20:4(8Z,11Z,14Z,17Z)/22:2(13Z,16Z)); TG(22:0/20:4(8Z,11Z,14Z,17Z)/22:4(7Z,10Z,13Z,16Z)); TG(22:0/20:4(8Z,11Z,14Z,17Z)/22:5(4Z,7Z,10Z,13Z,16Z)); TG(22:0/20:4(8Z,11Z,14Z,17Z)/18:3(9Z,12Z,15Z)); TG(22:0/20:4(8Z,11Z,14Z,17Z)/18:4(6Z,9Z,12Z,15Z)); TG(22:0/20:4(8Z,11Z,14Z,17Z)/20:4(8Z,11Z,14Z,17Z)); TG(22:0/20:4(8Z,11Z,14Z,17Z)/20:5(5Z,8Z,11Z,14Z,17Z)); TG(22:0/20:4(8Z,11Z,14Z,17Z)/22:5(7Z,10Z,13Z,16Z,19Z)); TG(22:0/20:4(8Z,11Z,14Z,17Z)/22:6(4Z,7Z,10Z,13Z,16Z,19Z)); TG(22:0/20:4(8Z,11Z,14Z,17Z)/O-18:0); TG(22:0/20:5(5Z,8Z,11Z,14Z,17Z)/22:0); TG(22:0/20:5(5Z,8Z,11Z,14Z,17Z)/24:0); TG(22:0/20:5(5Z,8Z,11Z,14Z,17Z)/14:1(9Z)); TG(22:0/20:5(5Z,8Z,11Z,14Z,17Z)/16:1(9Z)); TG(22:0/20:5(5Z,8Z,11Z,14Z,17Z)/18:1(11Z)); TG(22:0/20:5(5Z,8Z,11Z,14Z,17Z)/18:1(9Z)); TG(22:0/20:5(5Z,8Z,11Z,14Z,17Z)/20:1(11Z)); TG(22:0/20:5(5Z,8Z,11Z,14Z,17Z)/20:3(5Z,8Z,11Z)); TG(22:0/20:5(5Z,8Z,11Z,14Z,17Z)/22:1(13Z)); TG(22:0/20:5(5Z,8Z,11Z,14Z,17Z)/24:1(15Z)); TG(22:0/20:5(5Z,8Z,11Z,14Z,17Z)/18:2(9Z,12Z)); TG(22:0/20:5(5Z,8Z,11Z,14Z,17Z)/18:3(6Z,9Z,12Z)); TG(22:0/20:5(5Z,8Z,11Z,14Z,17Z)/20:2n6); TG(22:0/20:5(5Z,8Z,11Z,14Z,17Z)/20:3n6); TG(22:0/20:5(5Z,8Z,11Z,14Z,17Z)/20:4(5Z,8Z,11Z,14Z)); TG(22:0/20:5(5Z,8Z,11Z,14Z,17Z)/22:2(13Z,16Z)); TG(22:0/20:5(5Z,8Z,11Z,14Z,17Z)/22:4(7Z,10Z,13Z,16Z)); TG(22:0/20:5(5Z,8Z,11Z,14Z,17Z)/22:5(4Z,7Z,10Z,13Z,16Z)); TG(22:0/20:5(5Z,8Z,11Z,14Z,17Z)/18:3(9Z,12Z,15Z)); TG(22:0/20:5(5Z,8Z,11Z,14Z,17Z)/18:4(6Z,9Z,12Z,15Z)); TG(22:0/20:5(5Z,8Z,11Z,14Z,17Z)/20:4(8Z,11Z,14Z,17Z)); TG(22:0/20:5(5Z,8Z,11Z,14Z,17Z)/20:5(5Z,8Z,11Z,14Z,17Z)); TG(22:0/20:5(5Z,8Z,11Z,14Z,17Z)/22:5(7Z,10Z,13Z,16Z,19Z)); TG(22:0/20:5(5Z,8Z,11Z,14Z,17Z)/22:6(4Z,7Z,10Z,13Z,16Z,19Z)); TG(22:0/20:5(5Z,8Z,11Z,14Z,17Z)/O-18:0); TG(22:0/22:5(7Z,10Z,13Z,16Z,19Z)/22:0); TG(22:0/22:5(7Z,10Z,13Z,16Z,19Z)/24:0); TG(22:0/22:5(7Z,10Z,13Z,16Z,19Z)/14:1(9Z)); TG(22:0/22:5(7Z,10Z,13Z,16Z,19Z)/16:1(9Z)); TG(22:0/22:5(7Z,10Z,13Z,16Z,19Z)/18:1(11Z)); TG(22:0/22:5(7Z,10Z,13Z,16Z,19Z)/18:1(9Z)); TG(22:0/22:5(7Z,10Z,13Z,16Z,19Z)/20:1(11Z)); TG(22:0/22:5(7Z,10Z,13Z,16Z,19Z)/20:3(5Z,8Z,11Z)); TG(22:0/22:5(7Z,10Z,13Z,16Z,19Z)/22:1(13Z)); TG(22:0/22:5(7Z,10Z,13Z,16Z,19Z)/24:1(15Z)); TG(22:0/22:5(7Z,10Z,13Z,16Z,19Z)/18:2(9Z,12Z)); TG(22:0/22:5(7Z,10Z,13Z,16Z,19Z)/18:3(6Z,9Z,12Z)); TG(22:0/22:5(7Z,10Z,13Z,16Z,19Z)/20:2n6); TG(22:0/22:5(7Z,10Z,13Z,16Z,19Z)/20:3n6); TG(22:0/22:5(7Z,10Z,13Z,16Z,19Z)/20:4(5Z,8Z,11Z,14Z)); TG(22:0/22:5(7Z,10Z,13Z,16Z,19Z)/22:2(13Z,16Z)); TG(22:0/22:5(7Z,10Z,13Z,16Z,19Z)/22:4(7Z,10Z,13Z,16Z)); TG(22:0/22:5(7Z,10Z,13Z,16Z,19Z)/22:5(4Z,7Z,10Z,13Z,16Z)); TG(22:0/22:5(7Z,10Z,13Z,16Z,19Z)/18:3(9Z,12Z,15Z)); TG(22:0/22:5(7Z,10Z,13Z,16Z,19Z)/18:4(6Z,9Z,12Z,15Z)); TG(22:0/22:5(7Z,10Z,13Z,16Z,19Z)/20:4(8Z,11Z,14Z,17Z)); TG(22:0/22:5(7Z,10Z,13Z,16Z,19Z)/20:5(5Z,8Z,11Z,14Z,17Z)); TG(22:0/22:5(7Z,10Z,13Z,16Z,19Z)/22:5(7Z,10Z,13Z,16Z,19Z)); TG(22:0/22:5(7Z,10Z,13Z,16Z,19Z)/22:6(4Z,7Z,10Z,13Z,16Z,19Z)); TG(22:0/22:5(7Z,10Z,13Z,16Z,19Z)/O-18:0); TG(22:0/22:6(4Z,7Z,10Z,13Z,16Z,19Z)/22:0); TG(22:0/22:6(4Z,7Z,10Z,13Z,16Z,19Z)/24:0); TG(22:0/22:6(4Z,7Z,10Z,13Z,16Z,19Z)/14:1(9Z)); TG(22:0/22:6(4Z,7Z,10Z,13Z,16Z,19Z)/16:1(9Z)); TG(22:0/22:6(4Z,7Z,10Z,13Z,16Z,19Z)/18:1(11Z)); TG(22:0/22:6(4Z,7Z,10Z,13Z,16Z,19Z)/18:1(9Z)); TG(22:0/22:6(4Z,7Z,10Z,13Z,16Z,19Z)/20:1(11Z)); TG(22:0/22:6(4Z,7Z,10Z,13Z,16Z,19Z)/20:3(5Z,8Z,11Z)); TG(22:0/22:6(4Z,7Z,10Z,13Z,16Z,19Z)/22:1(13Z)); TG(22:0/22:6(4Z,7Z,10Z,13Z,16Z,19Z)/24:1(15Z)); TG(22:0/22:6(4Z,7Z,10Z,13Z,16Z,19Z)/18:2(9Z,12Z)); TG(22:0/22:6(4Z,7Z,10Z,13Z,16Z,19Z)/18:3(6Z,9Z,12Z)); TG(22:0/22:6(4Z,7Z,10Z,13Z,16Z,19Z)/20:2n6); TG(22:0/22:6(4Z,7Z,10Z,13Z,16Z,19Z)/20:3n6); TG(22:0/22:6(4Z,7Z,10Z,13Z,16Z,19Z)/20:4(5Z,8Z,11Z,14Z)); TG(22:0/22:6(4Z,7Z,10Z,13Z,16Z,19Z)/22:2(13Z,16Z)); TG(22:0/22:6(4Z,7Z,10Z,13Z,16Z,19Z)/22:4(7Z,10Z,13Z,16Z)); TG(22:0/22:6(4Z,7Z,10Z,13Z,16Z,19Z)/22:5(4Z,7Z,10Z,13Z,16Z)); TG(22:0/22:6(4Z,7Z,10Z,13Z,16Z,19Z)/18:3(9Z,12Z,15Z)); TG(22:0/22:6(4Z,7Z,10Z,13Z,16Z,19Z)/18:4(6Z,9Z,12Z,15Z)); TG(22:0/22:6(4Z,7Z,10Z,13Z,16Z,19Z)/20:4(8Z,11Z,14Z,17Z)); TG(22:0/22:6(4Z,7Z,10Z,13Z,16Z,19Z)/20:5(5Z,8Z,11Z,14Z,17Z)); TG(22:0/22:6(4Z,7Z,10Z,13Z,16Z,19Z)/22:5(7Z,10Z,13Z,16Z,19Z)); TG(22:0/22:6(4Z,7Z,10Z,13Z,16Z,19Z)/22:6(4Z,7Z,10Z,13Z,16Z,19Z)); TG(22:0/22:6(4Z,7Z,10Z,13Z,16Z,19Z)/O-18:0); TG(22:0/O-18:0/22:0); TG(22:0/O-18:0/24:0); TG(22:0/O-18:0/14:1(9Z)); TG(22:0/O-18:0/16:1(9Z)); TG(22:0/O-18:0/18:1(11Z)); TG(22:0/O-18:0/18:1(9Z)); TG(22:0/O-18:0/20:1(11Z)); TG(22:0/O-18:0/20:3(5Z,8Z,11Z)); TG(22:0/O-18:0/22:1(13Z)); TG(22:0/O-18:0/24:1(15Z)); TG(22:0/O-18:0/18:2(9Z,12Z)); TG(22:0/O-18:0/18:3(6Z,9Z,12Z)); TG(22:0/O-18:0/20:2n6); TG(22:0/O-18:0/20:3n6); TG(22:0/O-18:0/20:4(5Z,8Z,11Z,14Z)); TG(22:0/O-18:0/22:2(13Z,16Z)); TG(22:0/O-18:0/22:4(7Z,10Z,13Z,16Z)); TG(22:0/O-18:0/22:5(4Z,7Z,10Z,13Z,16Z)); TG(22:0/O-18:0/18:3(9Z,12Z,15Z)); TG(22:0/O-18:0/18:4(6Z,9Z,12Z,15Z)); TG(22:0/O-18:0/20:4(8Z,11Z,14Z,17Z)); TG(22:0/O-18:0/20:5(5Z,8Z,11Z,14Z,17Z)); TG(22:0/O-18:0/22:5(7Z,10Z,13Z,16Z,19Z)); TG(22:0/O-18:0/22:6(4Z,7Z,10Z,13Z,16Z,19Z)); TG(24:0/14:0/24:0); TG(24:0/14:0/14:1(9Z)); TG(24:0/14:0/16:1(9Z)); TG(24:0/14:0/18:1(11Z)); TG(24:0/14:0/18:1(9Z)); TG(24:0/14:0/20:1(11Z)); TG(24:0/14:0/20:3(5Z,8Z,11Z)); TG(24:0/14:0/22:1(13Z)); TG(24:0/14:0/24:1(15Z)); TG(24:0/14:0/18:2(9Z,12Z)); TG(24:0/14:0/18:3(6Z,9Z,12Z)); TG(24:0/14:0/20:2n6); TG(24:0/14:0/20:3n6); TG(24:0/14:0/20:4(5Z,8Z,11Z,14Z)); TG(24:0/14:0/22:2(13Z,16Z)); TG(24:0/14:0/22:4(7Z,10Z,13Z,16Z)); TG(24:0/14:0/22:5(4Z,7Z,10Z,13Z,16Z)); TG(24:0/14:0/18:3(9Z,12Z,15Z)); TG(24:0/14:0/18:4(6Z,9Z,12Z,15Z)); TG(24:0/14:0/20:4(8Z,11Z,14Z,17Z)); TG(24:0/14:0/20:5(5Z,8Z,11Z,14Z,17Z)); TG(24:0/14:0/22:5(7Z,10Z,13Z,16Z,19Z)); TG(24:0/14:0/22:6(4Z,7Z,10Z,13Z,16Z,19Z)); TG(24:0/14:0/O-18:0); TG(24:0/15:0/24:0); TG(24:0/15:0/14:1(9Z)); TG(24:0/15:0/16:1(9Z)); TG(24:0/15:0/18:1(11Z)); TG(24:0/15:0/18:1(9Z)); TG(24:0/15:0/20:1(11Z)); TG(24:0/15:0/20:3(5Z,8Z,11Z)); TG(24:0/15:0/22:1(13Z)); TG(24:0/15:0/24:1(15Z)); TG(24:0/15:0/18:2(9Z,12Z)); TG(24:0/15:0/18:3(6Z,9Z,12Z)); TG(24:0/15:0/20:2n6); TG(24:0/15:0/20:3n6); TG(24:0/15:0/20:4(5Z,8Z,11Z,14Z)); TG(24:0/15:0/22:2(13Z,16Z)); TG(24:0/15:0/22:4(7Z,10Z,13Z,16Z)); TG(24:0/15:0/22:5(4Z,7Z,10Z,13Z,16Z)); TG(24:0/15:0/18:3(9Z,12Z,15Z)); TG(24:0/15:0/18:4(6Z,9Z,12Z,15Z)); TG(24:0/15:0/20:4(8Z,11Z,14Z,17Z)); TG(24:0/15:0/20:5(5Z,8Z,11Z,14Z,17Z)); TG(24:0/15:0/22:5(7Z,10Z,13Z,16Z,19Z)); TG(24:0/15:0/22:6(4Z,7Z,10Z,13Z,16Z,19Z)); TG(24:0/15:0/O-18:0); TG(24:0/16:0/24:0); TG(24:0/16:0/14:1(9Z)); TG(24:0/16:0/16:1(9Z)); TG(24:0/16:0/18:1(11Z)); TG(24:0/16:0/18:1(9Z)); TG(24:0/16:0/20:1(11Z)); TG(24:0/16:0/20:3(5Z,8Z,11Z)); TG(24:0/16:0/22:1(13Z)); TG(24:0/16:0/24:1(15Z)); TG(24:0/16:0/18:2(9Z,12Z)); TG(24:0/16:0/18:3(6Z,9Z,12Z)); TG(24:0/16:0/20:2n6); TG(24:0/16:0/20:3n6); TG(24:0/16:0/20:4(5Z,8Z,11Z,14Z)); TG(24:0/16:0/22:2(13Z,16Z)); TG(24:0/16:0/22:4(7Z,10Z,13Z,16Z)); TG(24:0/16:0/22:5(4Z,7Z,10Z,13Z,16Z)); TG(24:0/16:0/18:3(9Z,12Z,15Z)); TG(24:0/16:0/18:4(6Z,9Z,12Z,15Z)); TG(24:0/16:0/20:4(8Z,11Z,14Z,17Z)); TG(24:0/16:0/20:5(5Z,8Z,11Z,14Z,17Z)); TG(24:0/16:0/22:5(7Z,10Z,13Z,16Z,19Z)); TG(24:0/16:0/22:6(4Z,7Z,10Z,13Z,16Z,19Z)); TG(24:0/16:0/O-18:0); TG(24:0/18:0/24:0); TG(24:0/18:0/14:1(9Z)); TG(24:0/18:0/16:1(9Z)); TG(24:0/18:0/18:1(11Z)); TG(24:0/18:0/18:1(9Z)); TG(24:0/18:0/20:1(11Z)); TG(24:0/18:0/20:3(5Z,8Z,11Z)); TG(24:0/18:0/22:1(13Z)); TG(24:0/18:0/24:1(15Z)); TG(24:0/18:0/18:2(9Z,12Z)); TG(24:0/18:0/18:3(6Z,9Z,12Z)); TG(24:0/18:0/20:2n6); TG(24:0/18:0/20:3n6); TG(24:0/18:0/20:4(5Z,8Z,11Z,14Z)); TG(24:0/18:0/22:2(13Z,16Z)); TG(24:0/18:0/22:4(7Z,10Z,13Z,16Z)); TG(24:0/18:0/22:5(4Z,7Z,10Z,13Z,16Z)); TG(24:0/18:0/18:3(9Z,12Z,15Z)); TG(24:0/18:0/18:4(6Z,9Z,12Z,15Z)); TG(24:0/18:0/20:4(8Z,11Z,14Z,17Z)); TG(24:0/18:0/20:5(5Z,8Z,11Z,14Z,17Z)); TG(24:0/18:0/22:5(7Z,10Z,13Z,16Z,19Z)); TG(24:0/18:0/22:6(4Z,7Z,10Z,13Z,16Z,19Z)); TG(24:0/18:0/O-18:0); TG(24:0/20:0/24:0); TG(24:0/20:0/14:1(9Z)); TG(24:0/20:0/16:1(9Z)); TG(24:0/20:0/18:1(11Z)); TG(24:0/20:0/18:1(9Z)); TG(24:0/20:0/20:1(11Z)); TG(24:0/20:0/20:3(5Z,8Z,11Z)); TG(24:0/20:0/22:1(13Z)); TG(24:0/20:0/24:1(15Z)); TG(24:0/20:0/18:2(9Z,12Z)); TG(24:0/20:0/18:3(6Z,9Z,12Z)); TG(24:0/20:0/20:2n6); TG(24:0/20:0/20:3n6); TG(24:0/20:0/20:4(5Z,8Z,11Z,14Z)); TG(24:0/20:0/22:2(13Z,16Z)); TG(24:0/20:0/22:4(7Z,10Z,13Z,16Z)); TG(24:0/20:0/22:5(4Z,7Z,10Z,13Z,16Z)); TG(24:0/20:0/18:3(9Z,12Z,15Z)); TG(24:0/20:0/18:4(6Z,9Z,12Z,15Z)); TG(24:0/20:0/20:4(8Z,11Z,14Z,17Z)); TG(24:0/20:0/20:5(5Z,8Z,11Z,14Z,17Z)); TG(24:0/20:0/22:5(7Z,10Z,13Z,16Z,19Z)); TG(24:0/20:0/22:6(4Z,7Z,10Z,13Z,16Z,19Z)); TG(24:0/20:0/O-18:0); TG(24:0/22:0/24:0); TG(24:0/22:0/14:1(9Z)); TG(24:0/22:0/16:1(9Z)); TG(24:0/22:0/18:1(11Z)); TG(24:0/22:0/18:1(9Z)); TG(24:0/22:0/20:1(11Z)); TG(24:0/22:0/20:3(5Z,8Z,11Z)); TG(24:0/22:0/22:1(13Z)); TG(24:0/22:0/24:1(15Z)); TG(24:0/22:0/18:2(9Z,12Z)); TG(24:0/22:0/18:3(6Z,9Z,12Z)); TG(24:0/22:0/20:2n6); TG(24:0/22:0/20:3n6); TG(24:0/22:0/20:4(5Z,8Z,11Z,14Z)); TG(24:0/22:0/22:2(13Z,16Z)); TG(24:0/22:0/22:4(7Z,10Z,13Z,16Z)); TG(24:0/22:0/22:5(4Z,7Z,10Z,13Z,16Z)); TG(24:0/22:0/18:3(9Z,12Z,15Z)); TG(24:0/22:0/18:4(6Z,9Z,12Z,15Z)); TG(24:0/22:0/20:4(8Z,11Z,14Z,17Z)); TG(24:0/22:0/20:5(5Z,8Z,11Z,14Z,17Z)); TG(24:0/22:0/22:5(7Z,10Z,13Z,16Z,19Z)); TG(24:0/22:0/22:6(4Z,7Z,10Z,13Z,16Z,19Z)); TG(24:0/22:0/O-18:0); TG(24:0/24:0/24:0); TG(24:0/24:0/14:1(9Z)); TG(24:0/24:0/16:1(9Z)); TG(24:0/24:0/18:1(11Z)); TG(24:0/24:0/18:1(9Z)); TG(24:0/24:0/20:1(11Z)); TG(24:0/24:0/20:3(5Z,8Z,11Z)); TG(24:0/24:0/22:1(13Z)); TG(24:0/24:0/24:1(15Z)); TG(24:0/24:0/18:2(9Z,12Z)); TG(24:0/24:0/18:3(6Z,9Z,12Z)); TG(24:0/24:0/20:2n6); TG(24:0/24:0/20:3n6); TG(24:0/24:0/20:4(5Z,8Z,11Z,14Z)); TG(24:0/24:0/22:2(13Z,16Z)); TG(24:0/24:0/22:4(7Z,10Z,13Z,16Z)); TG(24:0/24:0/22:5(4Z,7Z,10Z,13Z,16Z)); TG(24:0/24:0/18:3(9Z,12Z,15Z)); TG(24:0/24:0/18:4(6Z,9Z,12Z,15Z)); TG(24:0/24:0/20:4(8Z,11Z,14Z,17Z)); TG(24:0/24:0/20:5(5Z,8Z,11Z,14Z,17Z)); TG(24:0/24:0/22:5(7Z,10Z,13Z,16Z,19Z)); TG(24:0/24:0/22:6(4Z,7Z,10Z,13Z,16Z,19Z)); TG(24:0/24:0/O-18:0); TG(24:0/14:1(9Z)/24:0); TG(24:0/14:1(9Z)/14:1(9Z)); TG(24:0/14:1(9Z)/16:1(9Z)); TG(24:0/14:1(9Z)/18:1(11Z)); TG(24:0/14:1(9Z)/18:1(9Z)); TG(24:0/14:1(9Z)/20:1(11Z)); TG(24:0/14:1(9Z)/20:3(5Z,8Z,11Z)); TG(24:0/14:1(9Z)/22:1(13Z)); TG(24:0/14:1(9Z)/24:1(15Z)); TG(24:0/14:1(9Z)/18:2(9Z,12Z)); TG(24:0/14:1(9Z)/18:3(6Z,9Z,12Z)); TG(24:0/14:1(9Z)/20:2n6); TG(24:0/14:1(9Z)/20:3n6); TG(24:0/14:1(9Z)/20:4(5Z,8Z,11Z,14Z)); TG(24:0/14:1(9Z)/22:2(13Z,16Z)); TG(24:0/14:1(9Z)/22:4(7Z,10Z,13Z,16Z)); TG(24:0/14:1(9Z)/22:5(4Z,7Z,10Z,13Z,16Z)); TG(24:0/14:1(9Z)/18:3(9Z,12Z,15Z)); TG(24:0/14:1(9Z)/18:4(6Z,9Z,12Z,15Z)); TG(24:0/14:1(9Z)/20:4(8Z,11Z,14Z,17Z)); TG(24:0/14:1(9Z)/20:5(5Z,8Z,11Z,14Z,17Z)); TG(24:0/14:1(9Z)/22:5(7Z,10Z,13Z,16Z,19Z)); TG(24:0/14:1(9Z)/22:6(4Z,7Z,10Z,13Z,16Z,19Z)); TG(24:0/14:1(9Z)/O-18:0); TG(24:0/16:1(9Z)/24:0); TG(24:0/16:1(9Z)/14:1(9Z)); TG(24:0/16:1(9Z)/16:1(9Z)); TG(24:0/16:1(9Z)/18:1(11Z)); TG(24:0/16:1(9Z)/18:1(9Z)); TG(24:0/16:1(9Z)/20:1(11Z)); TG(24:0/16:1(9Z)/20:3(5Z,8Z,11Z)); TG(24:0/16:1(9Z)/22:1(13Z)); TG(24:0/16:1(9Z)/24:1(15Z)); TG(24:0/16:1(9Z)/18:2(9Z,12Z)); TG(24:0/16:1(9Z)/18:3(6Z,9Z,12Z)); TG(24:0/16:1(9Z)/20:2n6); TG(24:0/16:1(9Z)/20:3n6); TG(24:0/16:1(9Z)/20:4(5Z,8Z,11Z,14Z)); TG(24:0/16:1(9Z)/22:2(13Z,16Z)); TG(24:0/16:1(9Z)/22:4(7Z,10Z,13Z,16Z)); TG(24:0/16:1(9Z)/22:5(4Z,7Z,10Z,13Z,16Z)); TG(24:0/16:1(9Z)/18:3(9Z,12Z,15Z)); TG(24:0/16:1(9Z)/18:4(6Z,9Z,12Z,15Z)); TG(24:0/16:1(9Z)/20:4(8Z,11Z,14Z,17Z)); TG(24:0/16:1(9Z)/20:5(5Z,8Z,11Z,14Z,17Z)); TG(24:0/16:1(9Z)/22:5(7Z,10Z,13Z,16Z,19Z)); TG(24:0/16:1(9Z)/22:6(4Z,7Z,10Z,13Z,16Z,19Z)); TG(24:0/16:1(9Z)/O-18:0); TG(24:0/18:1(11Z)/24:0); TG(24:0/18:1(11Z)/14:1(9Z)); TG(24:0/18:1(11Z)/16:1(9Z)); TG(24:0/18:1(11Z)/18:1(11Z)); TG(24:0/18:1(11Z)/18:1(9Z)); TG(24:0/18:1(11Z)/20:1(11Z)); TG(24:0/18:1(11Z)/20:3(5Z,8Z,11Z)); TG(24:0/18:1(11Z)/22:1(13Z)); TG(24:0/18:1(11Z)/24:1(15Z)); TG(24:0/18:1(11Z)/18:2(9Z,12Z)); TG(24:0/18:1(11Z)/18:3(6Z,9Z,12Z)); TG(24:0/18:1(11Z)/20:2n6); TG(24:0/18:1(11Z)/20:3n6); TG(24:0/18:1(11Z)/20:4(5Z,8Z,11Z,14Z)); TG(24:0/18:1(11Z)/22:2(13Z,16Z)); TG(24:0/18:1(11Z)/22:4(7Z,10Z,13Z,16Z)); TG(24:0/18:1(11Z)/22:5(4Z,7Z,10Z,13Z,16Z)); TG(24:0/18:1(11Z)/18:3(9Z,12Z,15Z)); TG(24:0/18:1(11Z)/18:4(6Z,9Z,12Z,15Z)); TG(24:0/18:1(11Z)/20:4(8Z,11Z,14Z,17Z)); TG(24:0/18:1(11Z)/20:5(5Z,8Z,11Z,14Z,17Z)); TG(24:0/18:1(11Z)/22:5(7Z,10Z,13Z,16Z,19Z)); TG(24:0/18:1(11Z)/22:6(4Z,7Z,10Z,13Z,16Z,19Z)); TG(24:0/18:1(11Z)/O-18:0); TG(24:0/18:1(9Z)/24:0); TG(24:0/18:1(9Z)/14:1(9Z)); TG(24:0/18:1(9Z)/16:1(9Z)); TG(24:0/18:1(9Z)/18:1(11Z)); TG(24:0/18:1(9Z)/18:1(9Z)); TG(24:0/18:1(9Z)/20:1(11Z)); TG(24:0/18:1(9Z)/20:3(5Z,8Z,11Z)); TG(24:0/18:1(9Z)/22:1(13Z)); TG(24:0/18:1(9Z)/24:1(15Z)); TG(24:0/18:1(9Z)/18:2(9Z,12Z)); TG(24:0/18:1(9Z)/18:3(6Z,9Z,12Z)); TG(24:0/18:1(9Z)/20:2n6); TG(24:0/18:1(9Z)/20:3n6); TG(24:0/18:1(9Z)/20:4(5Z,8Z,11Z,14Z)); TG(24:0/18:1(9Z)/22:2(13Z,16Z)); TG(24:0/18:1(9Z)/22:4(7Z,10Z,13Z,16Z)); TG(24:0/18:1(9Z)/22:5(4Z,7Z,10Z,13Z,16Z)); TG(24:0/18:1(9Z)/18:3(9Z,12Z,15Z)); TG(24:0/18:1(9Z)/18:4(6Z,9Z,12Z,15Z)); TG(24:0/18:1(9Z)/20:4(8Z,11Z,14Z,17Z)); TG(24:0/18:1(9Z)/20:5(5Z,8Z,11Z,14Z,17Z)); TG(24:0/18:1(9Z)/22:5(7Z,10Z,13Z,16Z,19Z)); TG(24:0/18:1(9Z)/22:6(4Z,7Z,10Z,13Z,16Z,19Z)); TG(24:0/18:1(9Z)/O-18:0); TG(24:0/20:1(11Z)/24:0); TG(24:0/20:1(11Z)/14:1(9Z)); TG(24:0/20:1(11Z)/16:1(9Z)); TG(24:0/20:1(11Z)/18:1(11Z)); TG(24:0/20:1(11Z)/18:1(9Z)); TG(24:0/20:1(11Z)/20:1(11Z)); TG(24:0/20:1(11Z)/20:3(5Z,8Z,11Z)); TG(24:0/20:1(11Z)/22:1(13Z)); TG(24:0/20:1(11Z)/24:1(15Z)); TG(24:0/20:1(11Z)/18:2(9Z,12Z)); TG(24:0/20:1(11Z)/18:3(6Z,9Z,12Z)); TG(24:0/20:1(11Z)/20:2n6); TG(24:0/20:1(11Z)/20:3n6); TG(24:0/20:1(11Z)/20:4(5Z,8Z,11Z,14Z)); TG(24:0/20:1(11Z)/22:2(13Z,16Z)); TG(24:0/20:1(11Z)/22:4(7Z,10Z,13Z,16Z)); TG(24:0/20:1(11Z)/22:5(4Z,7Z,10Z,13Z,16Z)); TG(24:0/20:1(11Z)/18:3(9Z,12Z,15Z)); TG(24:0/20:1(11Z)/18:4(6Z,9Z,12Z,15Z)); TG(24:0/20:1(11Z)/20:4(8Z,11Z,14Z,17Z)); TG(24:0/20:1(11Z)/20:5(5Z,8Z,11Z,14Z,17Z)); TG(24:0/20:1(11Z)/22:5(7Z,10Z,13Z,16Z,19Z)); TG(24:0/20:1(11Z)/22:6(4Z,7Z,10Z,13Z,16Z,19Z)); TG(24:0/20:1(11Z)/O-18:0); TG(24:0/20:3(5Z,8Z,11Z)/24:0); TG(24:0/20:3(5Z,8Z,11Z)/14:1(9Z)); TG(24:0/20:3(5Z,8Z,11Z)/16:1(9Z)); TG(24:0/20:3(5Z,8Z,11Z)/18:1(11Z)); TG(24:0/20:3(5Z,8Z,11Z)/18:1(9Z)); TG(24:0/20:3(5Z,8Z,11Z)/20:1(11Z)); TG(24:0/20:3(5Z,8Z,11Z)/20:3(5Z,8Z,11Z)); TG(24:0/20:3(5Z,8Z,11Z)/22:1(13Z)); TG(24:0/20:3(5Z,8Z,11Z)/24:1(15Z)); TG(24:0/20:3(5Z,8Z,11Z)/18:2(9Z,12Z)); TG(24:0/20:3(5Z,8Z,11Z)/18:3(6Z,9Z,12Z)); TG(24:0/20:3(5Z,8Z,11Z)/20:2n6); TG(24:0/20:3(5Z,8Z,11Z)/20:3n6); TG(24:0/20:3(5Z,8Z,11Z)/20:4(5Z,8Z,11Z,14Z)); TG(24:0/20:3(5Z,8Z,11Z)/22:2(13Z,16Z)); TG(24:0/20:3(5Z,8Z,11Z)/22:4(7Z,10Z,13Z,16Z)); TG(24:0/20:3(5Z,8Z,11Z)/22:5(4Z,7Z,10Z,13Z,16Z)); TG(24:0/20:3(5Z,8Z,11Z)/18:3(9Z,12Z,15Z)); TG(24:0/20:3(5Z,8Z,11Z)/18:4(6Z,9Z,12Z,15Z)); TG(24:0/20:3(5Z,8Z,11Z)/20:4(8Z,11Z,14Z,17Z)); TG(24:0/20:3(5Z,8Z,11Z)/20:5(5Z,8Z,11Z,14Z,17Z)); TG(24:0/20:3(5Z,8Z,11Z)/22:5(7Z,10Z,13Z,16Z,19Z)); TG(24:0/20:3(5Z,8Z,11Z)/22:6(4Z,7Z,10Z,13Z,16Z,19Z)); TG(24:0/20:3(5Z,8Z,11Z)/O-18:0); TG(24:0/22:1(13Z)/24:0); TG(24:0/22:1(13Z)/14:1(9Z)); TG(24:0/22:1(13Z)/16:1(9Z)); TG(24:0/22:1(13Z)/18:1(11Z)); TG(24:0/22:1(13Z)/18:1(9Z)); TG(24:0/22:1(13Z)/20:1(11Z)); TG(24:0/22:1(13Z)/20:3(5Z,8Z,11Z)); TG(24:0/22:1(13Z)/22:1(13Z)); TG(24:0/22:1(13Z)/24:1(15Z)); TG(24:0/22:1(13Z)/18:2(9Z,12Z)); TG(24:0/22:1(13Z)/18:3(6Z,9Z,12Z)); TG(24:0/22:1(13Z)/20:2n6); TG(24:0/22:1(13Z)/20:3n6); TG(24:0/22:1(13Z)/20:4(5Z,8Z,11Z,14Z)); TG(24:0/22:1(13Z)/22:2(13Z,16Z)); TG(24:0/22:1(13Z)/22:4(7Z,10Z,13Z,16Z)); TG(24:0/22:1(13Z)/22:5(4Z,7Z,10Z,13Z,16Z)); TG(24:0/22:1(13Z)/18:3(9Z,12Z,15Z)); TG(24:0/22:1(13Z)/18:4(6Z,9Z,12Z,15Z)); TG(24:0/22:1(13Z)/20:4(8Z,11Z,14Z,17Z)); TG(24:0/22:1(13Z)/20:5(5Z,8Z,11Z,14Z,17Z)); TG(24:0/22:1(13Z)/22:5(7Z,10Z,13Z,16Z,19Z)); TG(24:0/22:1(13Z)/22:6(4Z,7Z,10Z,13Z,16Z,19Z)); TG(24:0/22:1(13Z)/O-18:0); TG(24:0/24:1(15Z)/24:0); TG(24:0/24:1(15Z)/14:1(9Z)); TG(24:0/24:1(15Z)/16:1(9Z)); TG(24:0/24:1(15Z)/18:1(11Z)); TG(24:0/24:1(15Z)/18:1(9Z)); TG(24:0/24:1(15Z)/20:1(11Z)); TG(24:0/24:1(15Z)/20:3(5Z,8Z,11Z)); TG(24:0/24:1(15Z)/22:1(13Z)); TG(24:0/24:1(15Z)/24:1(15Z)); TG(24:0/24:1(15Z)/18:2(9Z,12Z)); TG(24:0/24:1(15Z)/18:3(6Z,9Z,12Z)); TG(24:0/24:1(15Z)/20:2n6); TG(24:0/24:1(15Z)/20:3n6); TG(24:0/24:1(15Z)/20:4(5Z,8Z,11Z,14Z)); TG(24:0/24:1(15Z)/22:2(13Z,16Z)); TG(24:0/24:1(15Z)/22:4(7Z,10Z,13Z,16Z)); TG(24:0/24:1(15Z)/22:5(4Z,7Z,10Z,13Z,16Z)); TG(24:0/24:1(15Z)/18:3(9Z,12Z,15Z)); TG(24:0/24:1(15Z)/18:4(6Z,9Z,12Z,15Z)); TG(24:0/24:1(15Z)/20:4(8Z,11Z,14Z,17Z)); TG(24:0/24:1(15Z)/20:5(5Z,8Z,11Z,14Z,17Z)); TG(24:0/24:1(15Z)/22:5(7Z,10Z,13Z,16Z,19Z)); TG(24:0/24:1(15Z)/22:6(4Z,7Z,10Z,13Z,16Z,19Z)); TG(24:0/24:1(15Z)/O-18:0); TG(24:0/18:2(9Z,12Z)/24:0); TG(24:0/18:2(9Z,12Z)/14:1(9Z)); TG(24:0/18:2(9Z,12Z)/16:1(9Z)); TG(24:0/18:2(9Z,12Z)/18:1(11Z)); TG(24:0/18:2(9Z,12Z)/18:1(9Z)); TG(24:0/18:2(9Z,12Z)/20:1(11Z)); TG(24:0/18:2(9Z,12Z)/20:3(5Z,8Z,11Z)); TG(24:0/18:2(9Z,12Z)/22:1(13Z)); TG(24:0/18:2(9Z,12Z)/24:1(15Z)); TG(24:0/18:2(9Z,12Z)/18:2(9Z,12Z)); TG(24:0/18:2(9Z,12Z)/18:3(6Z,9Z,12Z)); TG(24:0/18:2(9Z,12Z)/20:2n6); TG(24:0/18:2(9Z,12Z)/20:3n6); TG(24:0/18:2(9Z,12Z)/20:4(5Z,8Z,11Z,14Z)); TG(24:0/18:2(9Z,12Z)/22:2(13Z,16Z)); TG(24:0/18:2(9Z,12Z)/22:4(7Z,10Z,13Z,16Z)); TG(24:0/18:2(9Z,12Z)/22:5(4Z,7Z,10Z,13Z,16Z)); TG(24:0/18:2(9Z,12Z)/18:3(9Z,12Z,15Z)); TG(24:0/18:2(9Z,12Z)/18:4(6Z,9Z,12Z,15Z)); TG(24:0/18:2(9Z,12Z)/20:4(8Z,11Z,14Z,17Z)); TG(24:0/18:2(9Z,12Z)/20:5(5Z,8Z,11Z,14Z,17Z)); TG(24:0/18:2(9Z,12Z)/22:5(7Z,10Z,13Z,16Z,19Z)); TG(24:0/18:2(9Z,12Z)/22:6(4Z,7Z,10Z,13Z,16Z,19Z)); TG(24:0/18:2(9Z,12Z)/O-18:0); TG(24:0/18:3(6Z,9Z,12Z)/24:0); TG(24:0/18:3(6Z,9Z,12Z)/14:1(9Z)); TG(24:0/18:3(6Z,9Z,12Z)/16:1(9Z)); TG(24:0/18:3(6Z,9Z,12Z)/18:1(11Z)); TG(24:0/18:3(6Z,9Z,12Z)/18:1(9Z)); TG(24:0/18:3(6Z,9Z,12Z)/20:1(11Z)); TG(24:0/18:3(6Z,9Z,12Z)/20:3(5Z,8Z,11Z)); TG(24:0/18:3(6Z,9Z,12Z)/22:1(13Z)); TG(24:0/18:3(6Z,9Z,12Z)/24:1(15Z)); TG(24:0/18:3(6Z,9Z,12Z)/18:2(9Z,12Z)); TG(24:0/18:3(6Z,9Z,12Z)/18:3(6Z,9Z,12Z)); TG(24:0/18:3(6Z,9Z,12Z)/20:2n6); TG(24:0/18:3(6Z,9Z,12Z)/20:3n6); TG(24:0/18:3(6Z,9Z,12Z)/20:4(5Z,8Z,11Z,14Z)); TG(24:0/18:3(6Z,9Z,12Z)/22:2(13Z,16Z)); TG(24:0/18:3(6Z,9Z,12Z)/22:4(7Z,10Z,13Z,16Z)); TG(24:0/18:3(6Z,9Z,12Z)/22:5(4Z,7Z,10Z,13Z,16Z)); TG(24:0/18:3(6Z,9Z,12Z)/18:3(9Z,12Z,15Z)); TG(24:0/18:3(6Z,9Z,12Z)/18:4(6Z,9Z,12Z,15Z)); TG(24:0/18:3(6Z,9Z,12Z)/20:4(8Z,11Z,14Z,17Z)); TG(24:0/18:3(6Z,9Z,12Z)/20:5(5Z,8Z,11Z,14Z,17Z)); TG(24:0/18:3(6Z,9Z,12Z)/22:5(7Z,10Z,13Z,16Z,19Z)); TG(24:0/18:3(6Z,9Z,12Z)/22:6(4Z,7Z,10Z,13Z,16Z,19Z)); TG(24:0/18:3(6Z,9Z,12Z)/O-18:0); TG(24:0/20:2n6/24:0); TG(24:0/20:2n6/14:1(9Z)); TG(24:0/20:2n6/16:1(9Z)); TG(24:0/20:2n6/18:1(11Z)); TG(24:0/20:2n6/18:1(9Z)); TG(24:0/20:2n6/20:1(11Z)); TG(24:0/20:2n6/20:3(5Z,8Z,11Z)); TG(24:0/20:2n6/22:1(13Z)); TG(24:0/20:2n6/24:1(15Z)); TG(24:0/20:2n6/18:2(9Z,12Z)); TG(24:0/20:2n6/18:3(6Z,9Z,12Z)); TG(24:0/20:2n6/20:2n6); TG(24:0/20:2n6/20:3n6); TG(24:0/20:2n6/20:4(5Z,8Z,11Z,14Z)); TG(24:0/20:2n6/22:2(13Z,16Z)); TG(24:0/20:2n6/22:4(7Z,10Z,13Z,16Z)); TG(24:0/20:2n6/22:5(4Z,7Z,10Z,13Z,16Z)); TG(24:0/20:2n6/18:3(9Z,12Z,15Z)); TG(24:0/20:2n6/18:4(6Z,9Z,12Z,15Z)); TG(24:0/20:2n6/20:4(8Z,11Z,14Z,17Z)); TG(24:0/20:2n6/20:5(5Z,8Z,11Z,14Z,17Z)); TG(24:0/20:2n6/22:5(7Z,10Z,13Z,16Z,19Z)); TG(24:0/20:2n6/22:6(4Z,7Z,10Z,13Z,16Z,19Z)); TG(24:0/20:2n6/O-18:0); TG(24:0/20:3n6/24:0); TG(24:0/20:3n6/14:1(9Z)); TG(24:0/20:3n6/16:1(9Z)); TG(24:0/20:3n6/18:1(11Z)); TG(24:0/20:3n6/18:1(9Z)); TG(24:0/20:3n6/20:1(11Z)); TG(24:0/20:3n6/20:3(5Z,8Z,11Z)); TG(24:0/20:3n6/22:1(13Z)); TG(24:0/20:3n6/24:1(15Z)); TG(24:0/20:3n6/18:2(9Z,12Z)); TG(24:0/20:3n6/18:3(6Z,9Z,12Z)); TG(24:0/20:3n6/20:2n6); TG(24:0/20:3n6/20:3n6)